One subsystem of Fischerella-sp-NIES-3754 (paromita98/RECONSTRUCTION-OF-GENOME-SCALE-METABOLIC-MODEL), a genome-scale metabolic model of an organism or community that the file does not name: 4 reactions and 2 genes.

reaction | equation | compartment | EC | gene rule | PMID
L-Glutamate:ammonia ligase (ADP-forming) | NH3 + ATP + L-Glutamate => Phosphate + H+ + ADP + L-Glutamine | cytosol | 6.3.1.2 | NZ_AP017305_1_2644785_2646191 | -
L-Aspartate ammonia-lyase | L-Aspartate => NH3 + Fumarate | cytosol | 4.3.1.1 | NZ_AP017305_1_2090462_2089098 | -
glutamine synthetase, putative | NH3 + ATP + Undecaprenyl-diphospho-N-acetylmuramoyl-(N-acetylglucosamine)-L-alanyl-D-glutamyl-L-lysyl-D-alanyl-D-alanine => Phosphate + H+ + ADP + Undecaprenyl-diphospho-N-acetylmuramoyl-(N-acetylglucosamine)-L-alanyl-D-glutaminyl-L-lysyl-D-alanyl-D-alanine | cytosol | 6.3.1.2 | NZ_AP017305_1_2644785_2646191 | -
glutamine synthetase, putative | NH3 + ATP + Undecaprenyl-diphospho-N-acetylmuramoyl--N-acetylglucosamine-L-ala-D-glu-meso-2-6-diaminopimeloyl-D-ala-D-ala => Phosphate + H+ + ADP + Undecaprenyl-diphospho-N-acetylmuramoyl-(N-acetylglucosamine)-L-alanyl-D-glutaminyl-meso-2,6-diaminopimeloyl-D-alanyl-D-alanine | cytosol | 6.3.1.2 | NZ_AP017305_1_2644785_2646191 | -

Genes: NZ_AP017305_1_2644785_2646191, NZ_AP017305_1_2090462_2089098

Subsystem: L-aspartate degradation II (aerobic)